One subsystem of S95_minglc_871_04-11-2021 (andreas-wagner-uzh/community-assembly-2022), a genome-scale metabolic model of an organism or community that the file does not name: 775 reactions (part 2 of 3).
The model file names no subsystems; reactions are grouped by the subsystem or pathway that their identifiers have in BiGG, VMH, KEGG or MetaCyc, so a group may be only a fragment of its pathway.

269. ijo1366_T_ECOLI_1744_FECRMtonex
   H+ [periplasm] + fecrm [extracellular space] -> H+ [cytosol] + fecrm [periplasm]

270. ijo1366_T_ECOLI_1556_FECRMabcpp
   H2O [cytosol] + ATP [cytosol] + fecrm [periplasm] -> ADP [cytosol] + Phosphate [cytosol] + H+ [cytosol] + fecrm [cytosol]

271. ijo1366_T_ECOLI_1505_ARBTNtpp
   H+ [periplasm] + Aerobactin minus Fe3 [cytosol] -> H+ [cytosol] + arbtn [periplasm]

272. ijo1366_T_ECOLI_1506_ARBTNtex
   H+ [periplasm] + arbtn [periplasm] -> H+ [cytosol] + arbtn [extracellular space]

273. ijo1366_T_ECOLI_1769_G3PEtex
   g3pe [extracellular space] <-> Glycerophosphoethanolamine [periplasm]

274. ijo1366_T_ECOLI_1560_G3PEabcpp
   H2O [cytosol] + ATP [cytosol] + Glycerophosphoethanolamine [periplasm] -> ADP [cytosol] + Phosphate [cytosol] + H+ [cytosol] + g3pe [cytosol]

275. ijo1366_T_ECOLI_2012_PPTtex
   ppt [extracellular space] <-> ppt [periplasm]

276. ijo1366_T_ECOLI_2073_XYLUtex
   xylu-L [extracellular space] <-> xylu-L [periplasm]

277. ijo1366_T_ECOLI_1895_XYLUt2pp
   H+ [periplasm] + xylu-L [periplasm] -> H+ [cytosol] + xylu-L [cytosol]

278. ijo1366_T_ECOLI_1754_FRUtex
   fru [extracellular space] <-> fru [periplasm]

279. ijo1366_T_ECOLI_1755_FRUptspp
   Phosphoenolpyruvate [cytosol] + fru [periplasm] -> Pyruvate [cytosol] + f1p [cytosol]

280. ijo1366_T_ECOLI_1756_FRUpts2pp
   Phosphoenolpyruvate [cytosol] + fru [periplasm] -> Pyruvate [cytosol] + D-fructose-6-phosphate [cytosol]

281. ijo1366_T_ECOLI_1721_FEENTERtpp
   H+ [periplasm] + Enterochelin [cytosol] -> H+ [cytosol] + enter [periplasm]

282. ijo1366_T_ECOLI_1722_FEENTERtex
   H+ [periplasm] + enter [periplasm] -> H+ [cytosol] + enter [extracellular space]

283. ijo1366_T_ECOLI_1621_PGP160abcpp
   H2O [cytosol] + ATP [cytosol] + Phosphatidylglycerophosphate (dihexadecanoyl, n-C16:0) [cytosol] -> ADP [cytosol] + Phosphate [cytosol] + H+ [cytosol] + pgp160 [periplasm]

284. ijo1366_T_ECOLI_1897_H2tex
   h2 [extracellular space] <-> h2 [periplasm]

285. ijo1366_T_ECOLI_1898_H2tpp
   h2 [periplasm] <-> H2 [cytosol]

286. ijo1366_ECOLI_1421_HYD3pp_nottransport
   2 H+ [cytosol] + H2 [cytosol] + 2dmmq8 [cytosol] -> 2-Demethylmenaquinol 8 [cytosol] + 2 H+ [periplasm]

287. ijo1366_ECOLI_1424_TMAOR2pp_nottransport
   2-Demethylmenaquinol 8 [cytosol] + H+ [periplasm] + tmao [periplasm] -> H2O [periplasm] + tma [periplasm] + 2dmmq8 [cytosol]

288. ijo1366_ECOLI_1422_NADH18pp_nottransport
   NADH [cytosol] + 4 H+ [cytosol] + 2dmmq8 [cytosol] -> 2-Demethylmenaquinol 8 [cytosol] + NAD [cytosol] + 3 H+ [periplasm]

289. ijo1366_ECOLI_1423_DMSOR2pp_nottransport
   2-Demethylmenaquinol 8 [cytosol] + DMSO [periplasm] -> H2O [periplasm] + Methyl sulfide [periplasm] + 2dmmq8 [cytosol]

290. ijo1366_T_ECOLI_1986_NO3tex
   no3 [extracellular space] <-> Nitrate [periplasm]

291. ijo1366_T_ECOLI_2041_THYMtex
   thym [extracellular space] <-> thym [periplasm]

292. ijo1366_ECOLI_1580_LIPAabcpp_nottransport
   H2O [cytosol] + ATP [cytosol] + lipa [cytosol] -> ADP [cytosol] + Phosphate [cytosol] + H+ [cytosol] + lipa [periplasm]

293. ECOLI_1932_LIPAtex_nottransport
   lipa [periplasm] -> lipa [extracellular space]

294. Lipid A transport via ABC system (periplasm to extracellular)
   H2O [cytosol] + ATP [cytosol] + lipa [periplasm] -> ADP [cytosol] + Phosphate [cytosol] + H+ [cytosol] + lipa [extracellular space]

295. ijo1366_T_ECOLI_1728_F6Ptex
   f6p [extracellular space] <-> f6p [periplasm]

296. ijo1366_T_ECOLI_1729_F6Pt6_2pp
   2 Phosphate [cytosol] + f6p [periplasm] -> 2 Phosphate [periplasm] + D-fructose-6-phosphate [cytosol]

297. ijo1366_T_ECOLI_1609_PE180abcpp
   H2O [cytosol] + ATP [cytosol] + Phosphatidylethanolamine (dioctadecanoyl, n-C18:0) [cytosol] -> ADP [cytosol] + Phosphate [cytosol] + H+ [cytosol] + pe180 [periplasm]

298. ijo1366_ECOLI_1474_ATPS4rpp_nottransport
   ADP [cytosol] + Phosphate [cytosol] + 4 H+ [periplasm] <-> H2O [cytosol] + ATP [cytosol] + 3 H+ [cytosol]

299. ijo1366_T_ECOLI_1914_ILEtex
   ile-L [extracellular space] <-> ile-L [periplasm]

300. ijo1366_T_ECOLI_1844_ILEt2rpp
   H+ [periplasm] + ile-L [periplasm] <-> H+ [cytosol] + L-Isoleucine [cytosol]

301. ijo1366_T_ECOLI_1574_ILEabcpp
   H2O [cytosol] + ATP [cytosol] + ile-L [periplasm] -> ADP [cytosol] + Phosphate [cytosol] + H+ [cytosol] + L-Isoleucine [cytosol]

302. ijo1366_T_ECOLI_1954_MG2tex
   mg2 [extracellular space] <-> mg2 [periplasm]

303. ijo1366_T_ECOLI_1362_MG2t3_2pp
   2 H+ [cytosol] + mg2 [periplasm] <-> 2 H+ [periplasm] + Mg [cytosol]

304. ijo1366_T_ECOLI_1955_MG2tpp
   mg2 [periplasm] -> Mg [cytosol]

305. ijo1366_T_ECOLI_1591_MG2uabcpp
   H2O [cytosol] + ATP [cytosol] + mg2 [periplasm] -> ADP [cytosol] + Phosphate [cytosol] + H+ [cytosol] + Mg [cytosol]

306. ijo1366_T_ECOLI_1654_CGLYtex
   cgly [extracellular space] <-> cgly [periplasm]

307. ijo1366_T_ECOLI_1527_CGLYabcpp
   H2O [cytosol] + ATP [cytosol] + cgly [periplasm] -> ADP [cytosol] + Phosphate [cytosol] + H+ [cytosol] + cgly [cytosol]

308. ijo1366_T_ECOLI_1916_INDOLEtex
   indole [extracellular space] <-> indole [periplasm]

309. ijo1366_T_ECOLI_1845_INDOLEt2rpp
   H+ [periplasm] + indole [periplasm] <-> H+ [cytosol] + indole [cytosol]

310. ijo1366_T_ECOLI_1837_INDOLEt2pp
   H+ [cytosol] + indole [cytosol] -> H+ [periplasm] + indole [periplasm]

311. ijo1366_T_ECOLI_1469_ADNtex
   adn [extracellular space] <-> adn [periplasm]

312. ijo1366_T_ECOLI_1471_ADNt2rpp
   H+ [periplasm] + adn [periplasm] <-> H+ [cytosol] + adn [cytosol]

313. ijo1366_T_ECOLI_1470_ADNt2pp
   H+ [periplasm] + adn [periplasm] -> H+ [cytosol] + adn [cytosol]

314. ijo1366_T_ECOLI_1384_12DGR160tipp
   12dgr160 [periplasm] -> 1,2-Diacyl-sn-glycerol (dihexadecanoyl, n-C16:0) [cytosol]

315. ijo1366_T_ECOLI_1991_O2tpp
   O2 [periplasm] <-> O2 [cytosol]

316. ijo1366_T_ECOLI_1966_N2Otex
   n2o [extracellular space] <-> n2o [periplasm]

317. ijo1366_T_ECOLI_1967_N2Otpp
   n2o [periplasm] <-> n2o [cytosol]

318. ijo1366_T_ECOLI_1934_LYXtex
   lyx-L [extracellular space] <-> lyx-L [periplasm]

319. ijo1366_T_ECOLI_1857_LYXt2pp
   H+ [periplasm] + lyx-L [periplasm] -> H+ [cytosol] + lyx-L [cytosol]

320. ijo1366_T_ECOLI_1435_HCINNMtex
   3hcinnm [extracellular space] <-> 3hcinnm [periplasm]

321. ijo1366_T_ECOLI_1436_HCINNMt2rpp
   3hcinnm [periplasm] + H+ [periplasm] <-> 3-hydroxycinnamic acid [cytosol] + H+ [cytosol]

322. ijo1366_T_ECOLI_1466_ACSERtex
   acser [extracellular space] <-> acser [periplasm]

323. ijo1366_T_ECOLI_1443_4HOXPACDtex
   4hoxpacd [extracellular space] <-> 4hoxpacd [periplasm]

324. ijo1366_T_ECOLI_1429_2AGPA141tipp
   2tdec7eg3p [periplasm] -> 2-tetradec-7-enoyl-sn-glycerol 3-phosphate [cytosol]

325. ijo1366_T_ECOLI_1417_2AGPG181tipp
   2agpg181 [periplasm] -> 2-Acyl-sn-glycero-3-phosphoglycerol (n-C18:1) [cytosol]

326. ijo1366_T_ECOLI_1660_CMPtex
   cmp [extracellular space] <-> cmp [periplasm]

327. ijo1366_T_ECOLI_2026_SO2tex
   so2 [extracellular space] <-> so2 [periplasm]

328. ijo1366_T_ECOLI_2027_SO2tpp
   so2 [periplasm] <-> so2 [cytosol]

329. ijo1366_T_ECOLI_2040_THRPtex
   thrp [extracellular space] <-> thrp [periplasm]

330. ijo1366_T_ECOLI_1759_FRUURtex
   fruur [extracellular space] <-> fruur [periplasm]

331. ijo1366_T_ECOLI_1760_FRUURt2rpp
   H+ [periplasm] + fruur [periplasm] <-> H+ [cytosol] + fruur [cytosol]

332. ijo1366_T_ECOLI_2053_TYRPtex
   tyrp [extracellular space] <-> tyrp [periplasm]

333. ijo1366_T_ECOLI_1599_PA141abcpp
   H2O [cytosol] + ATP [cytosol] + 1,2-ditetradec-7-enoyl-sn-glycerol 3-phosphate [cytosol] -> ADP [cytosol] + Phosphate [cytosol] + H+ [cytosol] + pa141 [periplasm]

334. ijo1366_T_ECOLI_2035_TARTRtex
   tartr-L [extracellular space] <-> tartr-L [periplasm]

335. ijo1366_T_ECOLI_1577_K2L4Aabcpp
   H2O [cytosol] + ATP [cytosol] + kdo2lipid4 [cytosol] -> ADP [cytosol] + Phosphate [cytosol] + H+ [cytosol] + kdo2lipid4 [periplasm]

336. T_ECOLI_1922_K2L4Atex
   kdo2lipid4 [periplasm] -> kdo2-lipid iva [extracellular space]

337. KDO(2)-lipid IV A transport via ABC system (periplasm to extracellular)
   H2O [cytosol] + ATP [cytosol] + kdo2lipid4 [periplasm] -> ADP [cytosol] + Phosphate [cytosol] + H+ [cytosol] + kdo2-lipid iva [extracellular space]

338. ijo1366_T_ECOLI_1705_DINStex
   din [extracellular space] <-> din [periplasm]

339. ijo1366_T_ECOLI_1706_DINSt2pp
   H+ [periplasm] + din [periplasm] -> H+ [cytosol] + Deoxyinosine [cytosol]

340. ijo1366_T_ECOLI_1427_2AGPA181tipp
   2odec11eg3p [periplasm] -> 2-octadec-11-enoyl-sn-glycerol 3-phosphate [cytosol]

341. ijo1366_T_ECOLI_1964_MSO3tex
   mso3 [extracellular space] <-> mso3 [periplasm]

342. ijo1366_T_ECOLI_1593_MSO3abcpp
   H2O [cytosol] + ATP [cytosol] + mso3 [periplasm] -> ADP [cytosol] + Phosphate [cytosol] + H+ [cytosol] + mso3 [cytosol]

343. ijo1366_T_ECOLI_1430_2AGPA140tipp
   2tdecg3p [periplasm] -> 2-tetradecanoyl-sn-glycerol 3-phosphate [cytosol]

344. ijo1366_T_ECOLI_1925_3PEPTtex
   LalaDgluMdap [extracellular space] <-> LalaDgluMdap [periplasm]

345. ijo1366_ECOLI_1926_3PEPTabcpp_nottransport
   H2O [cytosol] + ATP [cytosol] + LalaDgluMdap [periplasm] -> ADP [cytosol] + Phosphate [cytosol] + H+ [cytosol] + L-alanine-D-glutamate-meso-2,6-diaminoheptanedioate [cytosol]

346. ijo1366_T_ECOLI_1781_GALCTNtex
   galctn-D [extracellular space] <-> galctn-D [periplasm]

347. ijo1366_T_ECOLI_1782_GALCTNt2pp
   H+ [periplasm] + galctn-D [periplasm] -> H+ [cytosol] + galctn-D [cytosol]

348. ijo1366_T_ECOLI_1700_DGSNtex
   dgsn [extracellular space] <-> Deoxyguanosine [periplasm]

349. ijo1366_T_ECOLI_1701_DGSNt2pp
   H+ [periplasm] + Deoxyguanosine [periplasm] -> H+ [cytosol] + Deoxyguanosine [cytosol]

350. ijo1366_T_ECOLI_1906_HDCEAtexi
   hdcea [extracellular space] -> hdcea [periplasm]

351. ijo1366_ECOLI_1532_FACOAL161t2pp_nottransport
   ATP [cytosol] + CoA [cytosol] + H+ [periplasm] + hdcea [periplasm] -> PPi [cytosol] + AMP [cytosol] + H+ [cytosol] + Hexadecenoyl-CoA (n-C16:1CoA) [cytosol]

352. ijo1366_T_ECOLI_1418_2AGPA120tipp
   2ddecg3p [periplasm] -> 2-dodecanoyl-sn-glycerol 3-phosphate [cytosol]

353. ijo1366_T_ECOLI_1838_Htex
   h [extracellular space] <-> H+ [periplasm]

354. ijo1366_T_ECOLI_1416_2AGPG180tipp
   2agpg180 [periplasm] -> 2-Acyl-sn-glycero-3-phosphoglycerol (n-C18:0) [cytosol]

355. ijo1366_T_ECOLI_1901_H2Otpp
   H2O [periplasm] <-> H2O [cytosol]

356. T_ECOLI_1374_MPTG
   2 uaagmda [cytosol] -> 2 H+ [cytosol] + 2 C03543 [cytosol] + murein5p5p [periplasm]

357. ECOLI_1965_MPTG2_nottransport
   uaagmda [cytosol] + murein5p5p [periplasm] -> H+ [cytosol] + C03543 [cytosol] + murein5p5p5p [periplasm]

358. Murein polymerizing transglycosylase 2 (three linked units)
   uaagmda [cytosol] + murein5p5p [periplasm] -> H+ [cytosol] + udcpdp [cytosol] + murein5p5p5p [periplasm]

359. ijo1366_T_ECOLI_1802_GLCRtex
   glcr [extracellular space] <-> glcr [periplasm]

360. ijo1366_T_ECOLI_1803_GLCRt2rpp
   H+ [periplasm] + glcr [periplasm] <-> H+ [cytosol] + glcr [cytosol]

361. ijo1366_T_ECOLI_1472_ADOCBLtonex
   H+ [periplasm] + adocbl [extracellular space] -> H+ [cytosol] + adocbl [periplasm]

362. ijo1366_T_ECOLI_1473_ADOCBLabcpp
   H2O [cytosol] + ATP [cytosol] + adocbl [periplasm] -> ADP [cytosol] + Phosphate [cytosol] + H+ [cytosol] + adocbl [cytosol]

363. ijo1366_T_ECOLI_1385_12DGR161tipp
   12dgr161 [periplasm] -> 1,2-Diacyl-sn-glycerol (dihexadec-9-enoyl, n-C16:1) [cytosol]

364. ECOLI_1719_ECA4COLIPAtex_nottransport
   eca4colipa [periplasm] -> eca4colipa [extracellular space]

365. ijo1366_T_ECOLI_1610_PE181abcpp
   H2O [cytosol] + ATP [cytosol] + Phosphatidylethanolamine (dioctadec-11-enoyl, n-C18:1) [cytosol] -> ADP [cytosol] + Phosphate [cytosol] + H+ [cytosol] + pe181 [periplasm]

366. ijo1366_T_ECOLI_2017_PTRCtex
   ptrc [extracellular space] <-> ptrc [periplasm]

367. ijo1366_T_ECOLI_1629_PTRCabcpp
   H2O [cytosol] + ATP [cytosol] + ptrc [periplasm] -> ADP [cytosol] + Phosphate [cytosol] + H+ [cytosol] + Putrescine [cytosol]

368. ijo1366_T_ECOLI_1873_PTRCt2pp
   H+ [periplasm] + ptrc [periplasm] -> H+ [cytosol] + Putrescine [cytosol]

369. ijo1366_T_ECOLI_1428_2AGPA180tipp
   2odecg3p [periplasm] -> 2-octadecanoyl-sn-glycerol 3-phosphate [cytosol]

370. ijo1366_T_ECOLI_1618_PGP120abcpp
   H2O [cytosol] + ATP [cytosol] + Phosphatidylglycerophosphate (didodecanoyl, n-C12:0) [cytosol] -> ADP [cytosol] + Phosphate [cytosol] + H+ [cytosol] + pgp120 [periplasm]

371. ijo1366_T_ECOLI_1439_3UMPtex
   3ump [extracellular space] <-> 3ump [periplasm]

372. ijo1366_T_ECOLI_1820_GLYCtpp
   glyc [cytosol] <-> glyc [periplasm]

373. ijo1366_T_ECOLI_1821_GLYCtex
   glyc [extracellular space] <-> glyc [periplasm]

374. ijo1366_T_ECOLI_1900_H2Otex
   h2o [extracellular space] <-> H2O [periplasm]

375. ijo1366_T_ECOLI_1382_12DGR140tipp
   12dgr140 [periplasm] -> 1,2-Diacyl-sn-glycerol (ditetradecanoyl, n-C14:0) [cytosol]

376. ijo1366_T_ECOLI_1745_FEENTERtonex
   H+ [periplasm] + feenter [extracellular space] -> H+ [cytosol] + feenter [periplasm]

377. ijo1366_T_ECOLI_1557_FEENTERabcpp
   H2O [cytosol] + ATP [cytosol] + feenter [periplasm] -> ADP [cytosol] + Phosphate [cytosol] + H+ [cytosol] + feenter [cytosol]

378. T_ECOLI_1742_FECRMUtpp
   H+ [periplasm] + fecrm-un [cytosol] -> H+ [cytosol] + fecrm-un [periplasm]

379. T_ECOLI_1743_FECRMUtex
   H+ [periplasm] + fecrm-un [periplasm] -> H+ [cytosol] + fecrm-un [extracellular space]

380. Ferrichrome (minus Fe) secretion (to extracellular)
   H+ [periplasm] + fecrm-un [periplasm] -> H+ [cytosol] + fecrm-un [extracellular space]

381. ijo1366_T_ECOLI_2066_URItex
   uri [extracellular space] <-> uri [periplasm]

382. ijo1366_T_ECOLI_1889_URIt2pp
   H+ [periplasm] + uri [periplasm] -> H+ [cytosol] + uri [cytosol]

383. ijo1366_T_ECOLI_1890_URIt2rpp
   H+ [periplasm] + uri [periplasm] <-> H+ [cytosol] + uri [cytosol]

384. ijo1366_T_ECOLI_1407_2AGPE160tipp
   2agpe160 [periplasm] -> 2-Acyl-sn-glycero-3-phosphoethanolamine (n-C16:0) [cytosol]

385. ijo1366_T_ECOLI_1675_CSNtex
   csn [extracellular space] <-> csn [periplasm]

386. ijo1366_T_ECOLI_1676_CSNt2pp
   H+ [periplasm] + csn [periplasm] -> H+ [cytosol] + csn [cytosol]

387. ijo1366_T_ECOLI_1778_GAL1Ptex
   gal1p [extracellular space] <-> gal1p [periplasm]

388. ijo1366_T_ECOLI_1937_MALTtexi
   malt [extracellular space] -> Maltose [periplasm]

389. ijo1366_T_ECOLI_1582_MALTabcpp
   H2O [cytosol] + ATP [cytosol] + Maltose [periplasm] -> ADP [cytosol] + Phosphate [cytosol] + H+ [cytosol] + Maltose [cytosol]

390. ijo1366_T_ECOLI_1691_DADNtex
   dad-2 [extracellular space] <-> dad-2 [periplasm]

391. ijo1366_T_ECOLI_1692_DADNt2pp
   H+ [periplasm] + dad-2 [periplasm] -> H+ [cytosol] + dad-2 [cytosol]

392. ijo1366_T_ECOLI_2025_SKMtex
   skm [extracellular space] <-> skm [periplasm]

393. ijo1366_T_ECOLI_1878_SKMt2pp
   H+ [periplasm] + skm [periplasm] -> H+ [cytosol] + skm [cytosol]

394. ijo1366_T_ECOLI_1608_PE161abcpp
   H2O [cytosol] + ATP [cytosol] + Phosphatidylethanolamine (dihexadec-9enoyl, n-C16:1) [cytosol] -> ADP [cytosol] + Phosphate [cytosol] + H+ [cytosol] + pe161 [periplasm]

395. ijo1366_T_ECOLI_1702_DHAtex
   dha [extracellular space] <-> dha [periplasm]

396. ijo1366_T_ECOLI_1703_DHAtpp
   dha [periplasm] <-> dha [cytosol]

397. ijo1366_T_ECOLI_1913_IDONtex
   idon-L [extracellular space] <-> idon-L [periplasm]

398. ijo1366_T_ECOLI_1843_IDONt2rpp
   H+ [periplasm] + idon-L [periplasm] <-> H+ [cytosol] + idon-L [cytosol]

399. ijo1366_T_ECOLI_1704_DIMPtex
   dimp [extracellular space] <-> dimp [periplasm]

400. ijo1366_T_ECOLI_1950_METDtex
   met-D [extracellular space] <-> met-D [periplasm]

401. ijo1366_T_ECOLI_1587_METDabcpp
   H2O [cytosol] + ATP [cytosol] + met-D [periplasm] -> ADP [cytosol] + Phosphate [cytosol] + H+ [cytosol] + met-D [cytosol]

402. ijo1366_ECOLI_2060_ULA4Ntppi_nottransport
   Undecaprenyl phosphate-4-amino-4-deoxy-L-arabinose [cytosol] -> uLa4n [periplasm]

403. ijo1366_T_ECOLI_2044_TMAOtex
   tmao [extracellular space] <-> tmao [periplasm]

404. ijo1366_T_ECOLI_1977_NH4tpp
   nh4 [periplasm] <-> NH3 [cytosol]

405. ijo1366_T_ECOLI_1511_ASCBtex
   ascb-L [extracellular space] <-> ascb-L [periplasm]

406. ijo1366_T_ECOLI_1512_ASCBptspp
   ascb-L [periplasm] + Phosphoenolpyruvate [cytosol] -> Pyruvate [cytosol] + L-ascorbate-6-phosphate [cytosol]

407. ijo1366_T_ECOLI_1415_2AGPG161tipp
   2agpg161 [periplasm] -> 2-Acyl-sn-glycero-3-phosphoglycerol (n-C16:1) [cytosol]

408. ijo1366_T_ECOLI_2029_SO4tex
   so4 [extracellular space] <-> so4 [periplasm]

409. ijo1366_T_ECOLI_1631_SULabcpp
   H2O [cytosol] + ATP [cytosol] + so4 [periplasm] -> ADP [cytosol] + Phosphate [cytosol] + Sulfate [cytosol] + H+ [cytosol]

410. Sulfate transport in via proton symport (periplasm to cytoplasm)
   so4 [periplasm] + H+ [periplasm] -> Sulfate [cytosol] + H+ [cytosol]

411. ijo1366_T_ECOLI_2056_UDPACGALtex
   udpacgal [extracellular space] <-> udpacgal [periplasm]

412. ijo1366_T_ECOLI_1994_OCDCEAtexi
   ocdcea [extracellular space] -> ocdcea [periplasm]

413. ijo1366_ECOLI_1535_FACOAL181t2pp_nottransport
   ATP [cytosol] + CoA [cytosol] + H+ [periplasm] + ocdcea [periplasm] -> PPi [cytosol] + AMP [cytosol] + H+ [cytosol] + Octadecenoyl-CoA (n-C18:1CoA) [cytosol]

414. ijo1366_T_ECOLI_1794_GDPtex
   gdp [extracellular space] <-> gdp [periplasm]

415. ijo1366_ECOLI_1540_COLIPAabcpp_nottransport
   H2O [cytosol] + ATP [cytosol] + Core oligosaccharide lipid A [cytosol] -> ADP [cytosol] + Phosphate [cytosol] + H+ [cytosol] + colipa [periplasm]

416. ECOLI_1666_COLIPAtex_nottransport
   colipa [periplasm] -> colipa [extracellular space]

417. Core oligosaccharide lipid A transport via ABC system (periplasm to extracellular)
   H2O [cytosol] + ATP [cytosol] + colipa [periplasm] -> ADP [cytosol] + Phosphate [cytosol] + H+ [cytosol] + colipa [extracellular space]

418. ijo1366_T_ECOLI_1933_LYStex
   lys-L [extracellular space] <-> lys-L [periplasm]

419. ijo1366_T_ECOLI_1856_LYSt2pp
   lys-L [periplasm] + H+ [periplasm] -> L-Lysine [cytosol] + H+ [cytosol]

420. ijo1366_T_ECOLI_1855_LYSt3pp
   L-Lysine [cytosol] + H+ [periplasm] -> lys-L [periplasm] + H+ [cytosol]

421. ijo1366_T_ECOLI_1394_CADVtpp
   lys-L [periplasm] + H+ [periplasm] + 15dap [cytosol] -> L-Lysine [cytosol] + H+ [cytosol] + 15dap [periplasm]

422. ijo1366_T_ECOLI_1395_DAPtex
   15dap [extracellular space] <-> 15dap [periplasm]

423. ijo1366_T_ECOLI_1581_LYSabcpp
   H2O [cytosol] + ATP [cytosol] + lys-L [periplasm] -> ADP [cytosol] + Phosphate [cytosol] + L-Lysine [cytosol] + H+ [cytosol]

424. ijo1366_T_ECOLI_1397_23CCMPtex
   23ccmp [extracellular space] <-> 23ccmp [periplasm]

425. ijo1366_T_ECOLI_1708_DMSOtex
   dmso [extracellular space] <-> DMSO [periplasm]

426. ijo1366_T_ECOLI_1513_ASNtex
   asn-L [extracellular space] <-> asn-L [periplasm]

427. ijo1366_T_ECOLI_1514_ASNabcpp
   H2O [cytosol] + ATP [cytosol] + asn-L [periplasm] -> ADP [cytosol] + Phosphate [cytosol] + H+ [cytosol] + L-Asparagine [cytosol]

428. ijo1366_T_ECOLI_1515_ASNt2rpp
   H+ [periplasm] + asn-L [periplasm] <-> H+ [cytosol] + L-Asparagine [cytosol]

429. ijo1366_T_ECOLI_1833_GTPtex
   gtp [extracellular space] <-> gtp [periplasm]

430. ijo1366_T_ECOLI_1710_DOPAtex
   dopa [extracellular space] <-> dopa [periplasm]

431. ijo1366_T_ECOLI_1796_GLCtex
   glc-D [extracellular space] <-> glc-D [periplasm]

432. ijo1366_T_ECOLI_1797_GLCt2pp
   glc-D [periplasm] + H+ [periplasm] -> D-Glucose [cytosol] + H+ [cytosol]

433. ijo1366_T_ECOLI_1799_GLCptspp
   glc-D [periplasm] + Phosphoenolpyruvate [cytosol] -> Pyruvate [cytosol] + D-glucose-6-phosphate [cytosol]

434. ijo1366_T_ECOLI_1565_GLCabcpp
   H2O [cytosol] + ATP [cytosol] + glc-D [periplasm] -> ADP [cytosol] + Phosphate [cytosol] + D-Glucose [cytosol] + H+ [cytosol]

435. ijo1366_T_ECOLI_1396_23CAMPtex
   23camp [extracellular space] <-> 23camp [periplasm]

436. ijo1366_T_ECOLI_1822_GLYC2Ptex
   glyc2p [extracellular space] <-> glyc2p [periplasm]

437. Sn-Glycerol 2-phosphate transport via ABC system (periplasm)
   H2O [cytosol] + ATP [cytosol] + glyc2p [periplasm] -> ADP [cytosol] + Phosphate [cytosol] + H+ [cytosol] + Glycerol 2-phosphate; C02979 [cytosol]

438. ijo1366_T_ECOLI_1434_3GMPtex
   3gmp [extracellular space] <-> 3gmp [periplasm]

439. ijo1366_T_ECOLI_1664_COBALT2tex
   cobalt2 [extracellular space] <-> cobalt2 [periplasm]

440. ijo1366_T_ECOLI_1665_COBALT2tpp
   cobalt2 [periplasm] -> Co2+ [cytosol]

441. ijo1366_T_ECOLI_1539_COBALT2abcpp
   H2O [cytosol] + ATP [cytosol] + Co2+ [cytosol] -> ADP [cytosol] + Phosphate [cytosol] + H+ [cytosol] + cobalt2 [periplasm]

442. ijo1366_T_ECOLI_1663_COBALT2t3pp
   H+ [periplasm] + Co2+ [cytosol] -> H+ [cytosol] + cobalt2 [periplasm]

443. ijo1366_T_ECOLI_1381_12DGR120tipp
   12dgr120 [periplasm] -> 1,2-Diacyl-sn-glycerol (didodecanoyl, n-C12:0) [cytosol]

444. ijo1366_T_ECOLI_1807_GLNtex
   gln-L [extracellular space] <-> gln-L [periplasm]

445. ijo1366_T_ECOLI_1566_GLNabcpp
   H2O [cytosol] + ATP [cytosol] + gln-L [periplasm] -> ADP [cytosol] + Phosphate [cytosol] + L-Glutamine [cytosol] + H+ [cytosol]

446. ijo1366_T_ECOLI_1402_26DAHtex
   26dap-M [extracellular space] <-> 26dap-M [periplasm]

447. ijo1366_T_ECOLI_1403_DAPabcpp
   H2O [cytosol] + ATP [cytosol] + 26dap-M [periplasm] -> ADP [cytosol] + Phosphate [cytosol] + H+ [cytosol] + 26dap-M [cytosol]

448. ijo1366_T_ECOLI_1619_PGP140abcpp
   H2O [cytosol] + ATP [cytosol] + Phosphatidylglycerophosphate (ditetradecanoyl, n-C14:0) [cytosol] -> ADP [cytosol] + Phosphate [cytosol] + H+ [cytosol] + pgp140 [periplasm]

449. ijo1366_ECOLI_2062_ECAtpp_nottransport
   Undecaprenyl-diphospho N-acetylglucosamine-N-acetylmannosaminuronate-N-acetamido-4,6-dideoxy-D-galactose [cytosol] -> unagamuf [periplasm]

450. ijo1366_T_ECOLI_2000_PEAMNtex
   peamn [extracellular space] <-> peamn [periplasm]

451. ijo1366_T_ECOLI_2019_R5Ptex
   r5p [extracellular space] <-> r5p [periplasm]

452. ijo1366_T_ECOLI_1921_Ktex
   k [extracellular space] <-> k [periplasm]

453. ijo1366_T_ECOLI_1849_Kt2pp
   H+ [periplasm] + k [periplasm] -> H+ [cytosol] + K+ [cytosol]

454. ijo1366_T_ECOLI_1576_Kabcpp
   H2O [cytosol] + ATP [cytosol] + k [periplasm] -> ADP [cytosol] + Phosphate [cytosol] + H+ [cytosol] + K+ [cytosol]

455. ijo1366_T_ECOLI_2061_UMPtex
   ump [extracellular space] <-> ump [periplasm]

456. ijo1366_T_ECOLI_1915_IMPtex
   imp [extracellular space] <-> imp [periplasm]

457. ijo1366_T_ECOLI_1962_MOBDtex
   mobd [extracellular space] <-> mobd [periplasm]

458. ijo1366_T_ECOLI_1592_MOBDabcpp
   H2O [cytosol] + ATP [cytosol] + mobd [periplasm] -> ADP [cytosol] + Phosphate [cytosol] + H+ [cytosol] + Molybdate [cytosol]

459. ijo1366_T_ECOLI_1412_2AGPG140tipp
   2agpg140 [periplasm] -> 2-Acyl-sn-glycero-3-phosphoglycerol (n-C14:0) [cytosol]

460. ijo1366_T_ECOLI_1951_METtex
   met-L [extracellular space] <-> met-L [periplasm]

461. ijo1366_T_ECOLI_1588_METabcpp
   H2O [cytosol] + ATP [cytosol] + met-L [periplasm] -> ADP [cytosol] + Phosphate [cytosol] + L-Methionine [cytosol] + H+ [cytosol]

462. ijo1366_T_ECOLI_2063_URAtex
   ura [extracellular space] <-> ura [periplasm]

463. ijo1366_T_ECOLI_1888_URAt2rpp
   H+ [periplasm] + ura [periplasm] <-> H+ [cytosol] + ura [cytosol]

464. ijo1366_T_ECOLI_1887_URAt2pp
   H+ [periplasm] + ura [periplasm] -> H+ [cytosol] + ura [cytosol]

465. ijo1366_T_ECOLI_1917_INSTtex
   inost [extracellular space] <-> inost [periplasm]

466. T_ECOLI_1659_CLtex
   Chloride [extracellular space] <-> C00115 [periplasm]

467. T_ECOLI_1358_CLt3_2pp
   H+ [cytosol] + 2 C00115 [periplasm] -> H+ [periplasm] + 2 C00115 [cytosol]

468. ijo1366_T_ECOLI_1432_3AMPtex
   3amp [extracellular space] <-> 3amp [periplasm]

469. ijo1366_T_ECOLI_1902_H2O2tex
   h2o2 [extracellular space] <-> h2o2 [periplasm]

470. ijo1366_T_ECOLI_1388_12PPDRtex
   12ppd-R [extracellular space] <-> 12ppd-R [periplasm]

471. ijo1366_T_ECOLI_1389_12PPDRtpp
   12ppd-R [periplasm] <-> 12ppd-R [cytosol]

472. ijo1366_T_ECOLI_1613_PG141abcpp
   H2O [cytosol] + ATP [cytosol] + Phosphatidylglycerol (ditetradec-7-enoyl, n-C14:1) [cytosol] -> ADP [cytosol] + Phosphate [cytosol] + H+ [cytosol] + pg141 [periplasm]

473. ijo1366_T_ECOLI_1770_G3PGtex
   g3pg [extracellular space] <-> g3pg [periplasm]

474. ijo1366_T_ECOLI_1561_G3PGabcpp
   H2O [cytosol] + ATP [cytosol] + g3pg [periplasm] -> ADP [cytosol] + Phosphate [cytosol] + H+ [cytosol] + Glycerophosphoglycerol [cytosol]

475. T_ECOLI_1049_DM_HMFURN
   4-hydroxy-5-methyl-3(2H)-furanone [cytosol] -> 4-hydroxy-5-methyl-3(2H)-furanone [extracellular space]

476. ijo1366_T_ECOLI_1602_PA180abcpp
   H2O [cytosol] + ATP [cytosol] + 1,2-dioctadecanoyl-sn-glycerol 3-phosphate [cytosol] -> ADP [cytosol] + Phosphate [cytosol] + H+ [cytosol] + pa180 [periplasm]

477. ijo1366_T_ECOLI_1974_NACtex
   nac [extracellular space] <-> nac [periplasm]

478. ijo1366_T_ECOLI_1975_NACtpp
   nac [periplasm] -> Niacin [cytosol]

479. ijo1366_T_ECOLI_2030_SPMDtex
   spmd [extracellular space] <-> spmd [periplasm]

480. ijo1366_T_ECOLI_1632_SPMDabcpp
   H2O [cytosol] + ATP [cytosol] + spmd [periplasm] -> ADP [cytosol] + Phosphate [cytosol] + H+ [cytosol] + Spermidine [cytosol]

481. Spermidine transport out via proton antiport (periplasm)
   H+ [periplasm] + Spermidine [cytosol] -> H+ [cytosol] + spmd [periplasm]

482. ijo1366_T_ECOLI_2051_TYMtex
   tym [extracellular space] <-> tym [periplasm]

483. ijo1366_T_ECOLI_1667_CPGNUtpp
   H+ [periplasm] + cpgn-un [cytosol] -> H+ [cytosol] + cpgn-un [periplasm]

484. ijo1366_T_ECOLI_1668_CPGNUtex
   H+ [periplasm] + cpgn-un [periplasm] -> H+ [cytosol] + cpgn-un [extracellular space]

485. ijo1366_T_ECOLI_1696_DCYTtex
   dcyt [extracellular space] <-> dcyt [periplasm]

486. ijo1366_T_ECOLI_1697_DCYTt2pp
   H+ [periplasm] + dcyt [periplasm] -> H+ [cytosol] + Deoxycytidine [cytosol]

487. ijo1366_T_ECOLI_1383_12DGR141tipp
   12dgr141 [periplasm] -> 1,2-Diacyl-sn-glycerol (ditetradec-7-enoyl, n-C14:1) [cytosol]

488. ijo1366_T_ECOLI_2011_PPPNtex
   pppn [extracellular space] <-> Phenylpropanoate [periplasm]

489. ijo1366_T_ECOLI_1870_PPPNt2rpp
   H+ [periplasm] + Phenylpropanoate [periplasm] <-> H+ [cytosol] + Phenylpropanoate [cytosol]

490. ijo1366_T_ECOLI_1791_GAMAN6Ptex
   gam6p [extracellular space] <-> gam6p [periplasm]

491. ijo1366_T_ECOLI_1792_GAM6Pt6_2pp
   2 Phosphate [cytosol] + gam6p [periplasm] -> 2 Phosphate [periplasm] + gam6p [cytosol]

492. ijo1366_T_ECOLI_1646_CA2t3pp
   Ca2+ [cytosol] + H+ [periplasm] -> ca2 [periplasm] + H+ [cytosol]

493. ijo1366_T_ECOLI_1738_FE3DHBZStonex
   H+ [periplasm] + fe3dhbzs [extracellular space] -> H+ [cytosol] + fe3dhbzs [periplasm]

494. ijo1366_T_ECOLI_1554_FE3DHBZSabcpp
   H2O [cytosol] + ATP [cytosol] + fe3dhbzs [periplasm] -> ADP [cytosol] + Phosphate [cytosol] + H+ [cytosol] + fe3dhbzs [cytosol]

495. ijo1366_T_ECOLI_1956_MINOHPtexi
   minohp [extracellular space] -> minohp [periplasm]

496. ijo1366_T_ECOLI_2049_TTDCEAtexi
   ttdcea [extracellular space] -> ttdcea [periplasm]

497. ijo1366_ECOLI_1538_FACOAL141t2pp_nottransport
   ATP [cytosol] + CoA [cytosol] + H+ [periplasm] + ttdcea [periplasm] -> PPi [cytosol] + AMP [cytosol] + H+ [cytosol] + Tetradecenoyl-CoA (n-C14:1CoA) [cytosol]

498. ijo1366_T_ECOLI_2024_SERtex
   ser-L [extracellular space] <-> ser-L [periplasm]

499. ijo1366_T_ECOLI_1795_GLCtexi
   glc-D [extracellular space] -> glc-D [periplasm]

500. ijo1366_T_ECOLI_2048_TTDCAtexi
   ttdca [extracellular space] -> ttdca [periplasm]

501. ijo1366_ECOLI_1537_FACOAL140t2pp_nottransport
   ATP [cytosol] + CoA [cytosol] + H+ [periplasm] + ttdca [periplasm] -> PPi [cytosol] + AMP [cytosol] + H+ [cytosol] + tdcoa [cytosol]

502. ijo1366_T_ECOLI_1695_DCMPtex
   dcmp [extracellular space] <-> dcmp [periplasm]

503. ijo1366_T_ECOLI_1624_PGP181abcpp
   H2O [cytosol] + ATP [cytosol] + Phosphatidylglycerophosphate (dioctadec-11-enoyl, n-C18:1) [cytosol] -> ADP [cytosol] + Phosphate [cytosol] + H+ [cytosol] + pgp181 [periplasm]

504. ijo1366_T_ECOLI_1949_MELIBtex
   melib [extracellular space] <-> melib [periplasm]

505. ijo1366_T_ECOLI_1859_MELIBt2pp
   H+ [periplasm] + melib [periplasm] -> H+ [cytosol] + melib [cytosol]

506. ijo1366_T_ECOLI_1858_MELIBt3ipp
   H+ [periplasm] + melib [cytosol] -> H+ [cytosol] + melib [periplasm]

507. ijo1366_T_ECOLI_1607_PE160abcpp
   H2O [cytosol] + ATP [cytosol] + Phosphatidylethanolamine (dihexadecanoyl, n-C16:0) [cytosol] -> ADP [cytosol] + Phosphate [cytosol] + H+ [cytosol] + pe160 [periplasm]

508. ijo1366_T_ECOLI_1905_HDCAtexi
   hdca [extracellular space] -> hdca [periplasm]

509. ijo1366_ECOLI_1531_FACOAL160t2pp_nottransport
   ATP [cytosol] + CoA [cytosol] + H+ [periplasm] + hdca [periplasm] -> PPi [cytosol] + AMP [cytosol] + H+ [cytosol] + Palmitoyl-CoA [cytosol]

510. ijo1366_T_ECOLI_1920_ISETACtex
   isetac [extracellular space] <-> isetac [periplasm]

511. ijo1366_T_ECOLI_1575_ISETACabcpp
   H2O [cytosol] + ATP [cytosol] + isetac [periplasm] -> ADP [cytosol] + Phosphate [cytosol] + H+ [cytosol] + isetac [cytosol]

512. ijo1366_T_ECOLI_1942_MALTTTRtexi
   maltttr [extracellular space] -> maltttr [periplasm]

513. ijo1366_T_ECOLI_1586_MALTTTRabcpp
   H2O [cytosol] + ATP [cytosol] + maltttr [periplasm] -> ADP [cytosol] + Phosphate [cytosol] + H+ [cytosol] + maltttr [cytosol]

514. T_ECOLI_1746_FEOXAMUtpp
   H+ [periplasm] + feoxam-un [cytosol] -> H+ [cytosol] + feoxam-un [periplasm]

515. T_ECOLI_1747_FEOXAMUtex
   H+ [periplasm] + feoxam-un [periplasm] -> H+ [cytosol] + feoxam-un [extracellular space]

516. Ferroxamine (minus Fe3) secretion (to extracellular)
   H+ [periplasm] + feoxam-un [periplasm] -> H+ [cytosol] + feoxam-un [extracellular space]

517. ijo1366_T_ECOLI_1995_OCTAtex
   octanoate [extracellular space] <-> octa [periplasm]

518. ijo1366_ECOLI_1536_FACOAL80t2pp_nottransport
   ATP [cytosol] + CoA [cytosol] + H+ [periplasm] + octa [periplasm] -> PPi [cytosol] + AMP [cytosol] + H+ [cytosol] + occoa [cytosol]

519. ijo1366_T_ECOLI_1494_AMPtex
   amp [extracellular space] <-> amp [periplasm]

520. ijo1366_T_ECOLI_1717_DURItex
   duri [extracellular space] <-> duri [periplasm]

521. ijo1366_T_ECOLI_1718_DURIt2pp
   H+ [periplasm] + duri [periplasm] -> H+ [cytosol] + Deoxyuridine [cytosol]

522. ijo1366_T_ECOLI_2020_RIBtex
   rib-D [extracellular space] <-> rib-D [periplasm]

523. ijo1366_T_ECOLI_1630_RIBabcpp
   H2O [cytosol] + ATP [cytosol] + rib-D [periplasm] -> ADP [cytosol] + Phosphate [cytosol] + H+ [cytosol] + rib-D [cytosol]

524. ijo1366_T_ECOLI_1370_THD2pp
   NADH [cytosol] + NADP [cytosol] + 2 H+ [periplasm] -> NAD [cytosol] + NADPH [cytosol] + 2 H+ [cytosol]

525. ijo1366_T_ECOLI_1480_BALAtex
   ala-B [extracellular space] <-> ala-B [periplasm]

526. ijo1366_T_ECOLI_1481_BALAt2pp
   H+ [periplasm] + ala-B [periplasm] -> H+ [cytosol] + ala-B [cytosol]

527. ijo1366_T_ECOLI_2058_UDPGALtex
   udpgal [extracellular space] <-> udpgal [periplasm]

528. ijo1366_T_ECOLI_1444_5DGLCNtex
   5dglcn [extracellular space] <-> 5dglcn [periplasm]

529. ijo1366_T_ECOLI_1445_5DGLCNt2rpp
   H+ [periplasm] + 5dglcn [periplasm] <-> H+ [cytosol] + 5dglcn [cytosol]

530. ijo1366_T_ECOLI_1952_METSOX2tex
   metsox-R-L [extracellular space] <-> metsox-R-L [periplasm]

Subsystem: Transport